Cofactor and Prosthetic Group Biosynthesis in an organism or community that the file does not name (part 2 of 2)
Subsystem of 170 (SBRG/bigg_models), a genome-scale metabolic model of an organism or community that the file does not name. It holds 228 reactions and 180 genes.

109. Coproporphyrinogen oxidase (O2 required), EC 1.3.3.3
   2 H+ + O2 + Coproporphyrinogen III -> 2 H2O + 2 CO2 + Protoporphyrinogen IX  (cytosol)
   Genes: Y75_p2397

110. Protoporphyrinogen oxidase (aerobic), EC 1.3.3.4
   Protoporphyrinogen IX + 1.5 O2 -> Protoporphyrin + 3 H2O  (cytosol)
   Genes: Y75_p3330

111. Protoporphyrinogen oxidase (anaerobic), EC 1.3.3.4
   3 Fumarate + Protoporphyrinogen IX -> Protoporphyrin + 3 Succinate  (cytosol)
   Genes: Y75_p3330

112. Oxygen Independent coproporphyrinogen-III oxidase, EC 1.3.98.3, 1.3.99.22
   2 S-Adenosyl-L-methionine + Coproporphyrinogen III -> 2 L-Methionine + 2 CO2 + Protoporphyrinogen IX + 2 5'-Deoxyadenosine  (cytosol)
   Genes: Y75_p3319

113. O-Phospho-4-hydroxy-L-threonine:2-oxoglutarate aminotransferase, EC 2.6.1.52
   L-Glutamate + 2-Oxo-3-hydroxy-4-phosphobutanoate <-> 2-Oxoglutarate + O-Phospho-4-hydroxy-L-threonine  (cytosol)
   Genes: Y75_p0879

114. 2-succinyl-5-enolpyruvyl-6-hydroxy-3-cyclohexene-1-carboxylate synthase, EC 2.2.1.9
   H+ + 2-Oxoglutarate + Isochorismate -> 2-succinyl-5-enolpyruvyl-6-hydroxy-3-cyclohexene-1-carboxylate + CO2  (cytosol)
   Genes: Y75_p2228

115. 2-succinyl-6-hydroxy-2,4-cyclohexadiene 1-carboxylate synthase, EC 4.2.99.20
   2-succinyl-5-enolpyruvyl-6-hydroxy-3-cyclohexene-1-carboxylate -> Pyruvate + 2-Succinyl-6-hydroxy-2,4-cyclohexadiene-1-carboxylate  (cytosol)
   Genes: Y75_p2227

116. O-succinylbenzoate-CoA synthase, EC 4.2.1.113
   2-Succinyl-6-hydroxy-2,4-cyclohexadiene-1-carboxylate -> H2O + o-Succinylbenzoate  (cytosol)
   Genes: Y75_p2225

117. O-succinylbenzoate-CoA ligase, EC 6.2.1.26
   o-Succinylbenzoate + CoA + ATP -> Diphosphate + AMP + O-Succinylbenzoyl-CoA  (cytosol)
   Genes: Y75_p2224

118. 1,4-dihydroxy-2-napthoyl-CoA synthase
   O-Succinylbenzoyl-CoA + H+ -> 1,4-dihydroxy-2-napthoyl-CoA + H2O  (cytosol)
   Genes: Y75_p2226

119. 1,4-dihydroxy-2-napthoyl-CoA thioesterase
   1,4-dihydroxy-2-napthoyl-CoA + H2O -> H+ + 1,4-Dihydroxy-2-naphthoate + CoA  (cytosol)
   Genes: Y75_p0716

120. Naphthoate synthase, EC 4.1.3.36
   O-Succinylbenzoyl-CoA -> 1,4-Dihydroxy-2-naphthoate + CoA  (cytosol)
   Genes: Y75_p2226

121. 4-Hydroxy-L-threonine synthase, EC 4.2.3, 4.2.3.1
   H2O + O-Phospho-4-hydroxy-L-threonine -> 4-Hydroxy-L-threonine + Phosphate  (cytosol)
   Genes: Y75_p0004

122. 4-Hydroxy-L-threonine kinase, EC 2.7.1
   4-Hydroxy-L-threonine + ATP -> H+ + ADP + O-Phospho-4-hydroxy-L-threonine  (cytosol)
   Genes: Y75_p0003

123. 4-amino-2-methyl-5-phosphomethylpyrimidine synthetase
   NAD+ + 5-amino-1-(5-phospho-D-ribosyl)imidazole + H2O -> 3 H+ + 2 Formate + 4-Amino-2-methyl-5-phosphomethylpyrimidine + NADH  (cytosol)
   Genes: Y75_p3202

124. Phosphomethylpyrimidine kinase, EC 2.7.4.7
   ATP + 4-Amino-2-methyl-5-phosphomethylpyrimidine -> 2-Methyl-4-amino-5-hydroxymethylpyrimidine diphosphate + ADP  (cytosol)
   Genes: Y75_p2065

125. 2-Methyl-4-amino-5-hydroxymethylpyrimidine diphosphatase
   2-Methyl-4-amino-5-hydroxymethylpyrimidine diphosphate + H2O -> 4-Amino-2-methyl-5-phosphomethylpyrimidine + H+ + Phosphate  (cytosol)
   Genes: Y75_p0434 or Y75_p1104

126. Aspartate 1-decarboxylase, EC 4.1.1.11, 4.1.1.15
   L-Aspartate + H+ -> CO2 + beta-Alanine  (cytosol)
   Genes: Y75_p0128

127. Pantothenate synthase, EC 6.3.2.1
   beta-Alanine + ATP + (R)-Pantoate -> H+ + Diphosphate + (R)-Pantothenate + AMP  (cytosol)
   Genes: Y75_p0130

128. Pantothenate kinase, EC 2.7.1.33
   (R)-Pantothenate + ATP -> D-4'-Phosphopantothenate + H+ + ADP  (cytosol)
   Genes: Y75_p3218

129. Phosphopantothenate-cysteine ligase, EC 6.3.2.5
   L-Cysteine + D-4'-Phosphopantothenate + CTP -> CMP + Diphosphate + N-((R)-4-Phosphopantothenoyl)-L-cysteine + H+  (cytosol)
   Genes: Y75_p3535

130. Phosphopantothenoylcysteine decarboxylase, EC 4.1.1.36
   H+ + N-((R)-4-Phosphopantothenoyl)-L-cysteine -> CO2 + Pantetheine 4'-phosphate  (cytosol)
   Genes: Y75_p3535

131. Pantetheine-phosphate adenylyltransferase, EC 2.7.7.3
   Pantetheine 4'-phosphate + H+ + ATP -> Diphosphate + Dephospho-CoA  (cytosol)
   Genes: Y75_p3540

132. Dephospho-CoA kinase, EC 2.7.1.24
   ATP + Dephospho-CoA -> H+ + ADP + CoA  (cytosol)
   Genes: Y75_p0101

133. Triphosphoribosyl-dephospho-CoA synthase, EC 2.4.2.52
   ATP + Dephospho-CoA -> Adenine + 2'-(5''-triphosphoribosyl)-3'-dephospho-CoA  (cytosol)
   Genes: Y75_p0602

134. L-aspartate oxidase
   L-Aspartate + Ubiquinone-8 -> Ubiquinol-8 + Iminoaspartate + H+  (cytosol)
   Genes: Y75_p2527

135. Quinolinate synthase, EC 2.5.1.72
   Dihydroxyacetone phosphate + Iminoaspartate -> Quinolinate + 2 H2O + Phosphate  (cytosol)
   Genes: Y75_p0723

136. Nicotinate-nucleotide diphosphorylase (carboxylating), EC 2.4.2.19
   2 H+ + Quinolinate + 5-Phospho-alpha-D-ribose 1-diphosphate -> Nicotinate D-ribonucleotide + Diphosphate + CO2  (cytosol)
   Genes: Y75_p0106

137. Nicotinate-nucleotide dimethylbenzimidazole phosphoribosyltransferase, EC 2.4.2.21
   5,6-Dimethylbenzimidazole + Nicotinate D-ribonucleotide -> H+ + Nicotinate + N1-(5-Phospho-alpha-D-ribosyl)-5,6-dimethylbenzimidazole  (cytosol)
   Genes: Y75_p1952

138. Alpha-ribazole 5-phosphate phosphatase, EC 3.1.3.73
   N1-(5-Phospho-alpha-D-ribosyl)-5,6-dimethylbenzimidazole + H2O -> N1-(alpha-D-ribosyl)-5,6-dimethylbenzimidazole + Phosphate  (cytosol)
   Genes: Y75_p0628

139. Adenosylcobalamin 5'-phosphate synthase, EC 2.7.8.26
   N1-(alpha-D-ribosyl)-5,6-dimethylbenzimidazole + Adenosine-GDP-cobinamide -> H+ + GMP + Adenosylcobalamin  (cytosol)
   Genes: Y75_p1953

140. Cob(I)alamin adenosyltransferase, EC 2.5.1.17
   H+ + Cob(I)alamin + ATP <-> Inorganic triphosphate + Adenosylcobalamin  (cytosol)
   Genes: Y75_p1244

141. Cobinamide adenyltransferase, EC 2.5.1.17
   H+ + Cobinamide + ATP <-> Inorganic triphosphate + Adenosyl cobinamide  (cytosol)
   Genes: Y75_p1244

142. Adenosyl cobinamide kinase, EC 2.7.1.156
   ATP + Adenosyl cobinamide -> Adenosyl cobinamide phosphate + ADP + H+  (cytosol)
   Genes: Y75_p1954

143. Adenosyl cobinamide phosphate guanyltransferase, EC 2.7.7.62
   Adenosyl cobinamide phosphate + H+ + GTP -> Adenosine-GDP-cobinamide + Diphosphate  (cytosol)
   Genes: Y75_p1954

144. Adenosylcobalamin phosphate synthase
   N1-(5-Phospho-alpha-D-ribosyl)-5,6-dimethylbenzimidazole + Adenosine-GDP-cobinamide -> Adenosylcobalamin-phosphate + H+ + GMP  (cytosol)
   Genes: Y75_p1953

145. Adenosylcobalamin phosphate phosphatase
   Adenosylcobalamin-phosphate [cytosol] + H2O [periplasm] -> Adenosylcobalamin [cytosol] + Phosphate [periplasm]
   Genes: Y75_p0628

146. Nicotinic acid mononucleotide pyrophosphorylase, EC 6.3.4.21
   Nicotinate + 5-Phospho-alpha-D-ribose 1-diphosphate + ATP + H2O -> ADP + Nicotinate D-ribonucleotide + Diphosphate + Phosphate  (cytosol)
   Genes: Y75_p0903

147. L-aspartate oxidase
   L-Aspartate + Menaquinone 8 -> H+ + Menaquinol 8 + Iminoaspartate  (cytosol)
   Genes: Y75_p2527

148. L-aspartate oxidase, EC 1.5.99
   Fumarate + L-Aspartate -> H+ + Iminoaspartate + Succinate  (cytosol)
   Genes: Y75_p2527

149. L-aspartate oxidase, EC 1.4.3.16
   O2 + L-Aspartate -> H+ + Iminoaspartate + Hydrogen peroxide  (cytosol)
   Genes: Y75_p2527

150. Chorismate pyruvate lyase, EC 4.1.3.40
   chorismate -> Pyruvate + 4-Hydroxybenzoate  (cytosol)
   Genes: Y75_p3926

151. Cyclic pyranopterin monophosphate synthase, EC 4.1.99.18
   GTP + H2O -> cyclic pyranopterin monophosphate + Diphosphate  (cytosol)
   Genes: Y75_p0754 and Y75_p0756

152. 3,4-Dihydroxy-2-butanone-4-phosphate synthase, EC 4.1.99.12
   D-Ribulose 5-phosphate -> H+ + 3,4-dihydroxy-2-butanone 4-phosphate + Formate  (cytosol)
   Genes: Y75_p2967

153. Riboflavin synthase, EC 2.5.1.78, 2.5.1.9
   4-(1-D-Ribitylamino)-5-aminouracil + 3,4-dihydroxy-2-butanone 4-phosphate -> 6,7-Dimethyl-8-(1-D-ribityl)lumazine + 2 H2O + Phosphate  (cytosol)
   Genes: Y75_p1639

154. Riboflavin synthase, EC 2.5.1.9
   2 6,7-Dimethyl-8-(1-D-ribityl)lumazine -> Riboflavin + 4-(1-D-Ribitylamino)-5-aminouracil  (cytosol)
   Genes: Y75_p0403

155. Flavin reductase, EC 1.5.1.30, 1.5.1.41
   H+ + NADPH + Riboflavin -> Reduced riboflavin + NADP+  (cytosol)
   Genes: Y75_p3336 or (Y75_p2701 and Y75_p2702)

156. Flavin reductase (NAD), EC 1.5.1.36, 1.5.1.41
   H+ + NADH + Riboflavin -> NAD+ + Reduced riboflavin  (cytosol)
   Genes: Y75_p3336

157. Riboflavin kinase, EC 2.7.1.26
   Riboflavin + ATP -> FMN + H+ + ADP  (cytosol)
   Genes: Y75_p0025

158. FMN adenylyltransferase, EC 2.7.7.2
   FMN + H+ + ATP -> Diphosphate + FAD  (cytosol)
   Genes: Y75_p0025

159. FMN reductase, EC 1.5.1.-, 1.5.1.36, 1.5.1.39
   FMN + H+ + NADH -> NAD+ + Reduced FMN  (cytosol)
   Genes: Y75_p0909 or Y75_p3336

160. FMN reductase, EC 1.5.1.-, 1.5.1.38, 1.5.1.39
   FMN + H+ + NADPH -> NADP+ + Reduced FMN  (cytosol)
   Genes: Y75_p3336 or Y75_p0909 or (Y75_p2701 and Y75_p2702)

161. 2,3-dihydroxybenzoylserine hydrolase
   2,3-dihydroxybenzoylserine + H2O -> L-Serine + 2,3-Dihydroxybenzoate  (cytosol)

162. 2,3-dihydro-2,3-dihydroxybenzoate dehydrogenase, EC 1.3.1.28
   2,3-Dihydro-2,3-dihydroxybenzoate + NAD+ <-> NADH + 2,3-Dihydroxybenzoate + H+  (cytosol)
   Genes: Y75_p0585

163. 2,3-dihydroxybenzoate adenylate synthase, EC 2.7.7.58
   2,3-Dihydroxybenzoate + H+ + ATP -> (2,3-Dihydroxybenzoyl)adenylate + Diphosphate  (cytosol)
   Genes: Y75_p0583

164. Enterochelin synthase
   3 (2,3-Dihydroxybenzoyl)adenylate + 3 L-seryl-AMP -> 9 H+ + Enterochelin + 6 AMP  (cytosol)
   Genes: Y75_p0571

165. (L-seryl)adenylate synthase
   H+ + L-Serine + ATP <-> Diphosphate + L-seryl-AMP  (cytosol)
   Genes: Y75_p0575

166. 1-Deoxy-D-xylulose kinase, EC 2.7.1
   1-deoxy-D-xylulose + ATP -> H+ + 1-deoxy-D-xylulose 5-phosphate + ADP  (cytosol)
   Genes: Y75_p3611

167. Erythrose 4-phosphate dehydrogenase, EC 1.2.1.72
   NAD+ + H2O + D-Erythrose 4-phosphate <-> 2 H+ + 4-Phospho-D-erythronate + NADH  (cytosol)
   Genes: Y75_p2858 or Y75_p1754

168. Erythronate 4-phosphate (4per) dehydrogenase, EC 1.1.1.290
   NAD+ + 4-Phospho-D-erythronate <-> H+ + 2-Oxo-3-hydroxy-4-phosphobutanoate + NADH  (cytosol)
   Genes: Y75_p2286

169. FAD reductase, EC 1.5.1.36, 1.5.1.37, 1.5.1.45
   H+ + NADH + FAD -> NAD+ + FADH2  (cytosol)
   Genes: Y75_p3336

170. FAD reductase, EC 1.5.1.30, 1.5.1.45
   H+ + NADPH + FAD -> FADH2 + NADP+  (cytosol)
   Genes: Y75_p2701 and Y75_p2702

171. GDP diphosphokinase, EC 2.7.6.5
   GDP + ATP -> AMP + Guanosine 3',5'-bis(diphosphate) + H+  (cytosol)
   Genes: Y75_p2721 or Y75_p3524

172. Guanosine-3',5'-bis(diphosphate) 3'-diphosphatase, EC 3.1.7.2
   H2O + Guanosine 3',5'-bis(diphosphate) -> Diphosphate + GDP  (cytosol)
   Genes: Y75_p3524

173. Glutathione hydralase (periplasmic), EC 3.4.19, 3.4.19.13
   Reduced glutathione + H2O -> Cys-Gly + L-Glutamate  (periplasm)
   Genes: Y75_p3731

174. GTP cyclohydrolase I, EC 3.5.4.16
   H2O + GTP -> 2-Amino-4-hydroxy-6-(erythro-1,2,3-trihydroxypropyl)dihydropteridine triphosphate + Formate + H+  (cytosol)
   Genes: Y75_p2115

175. 6-carboxy-5,6,7,8-tetrahydropterin synthase, EC 4.1.2.50
   2-Amino-4-hydroxy-6-(erythro-1,2,3-trihydroxypropyl)dihydropteridine triphosphate + H2O -> Inorganic triphosphate + Acetaldehyde + 6-carboxy-5,6,7,8-tetrahydropterin + H+  (cytosol)
   Genes: Y75_p2703

176. 7-deaza-7-carboxyguanine synthase, EC 4.3.99.3
   H+ + 6-carboxy-5,6,7,8-tetrahydropterin -> Ammonium + 7-deaza-7-carboxyguanine  (cytosol)

177. 7-cyano-7-carbaguanine synthase, EC 6.3.4.20
   7-deaza-7-carboxyguanine + ATP + Ammonium -> Phosphate + H+ + 7-cyano-7-carbaguanine + H2O + ADP  (cytosol)
   Genes: Y75_p0432

178. 7-cyano-7-deazaguanine reductase, EC 1.7.1.13
   3 H+ + 7-cyano-7-carbaguanine + 2 NADPH -> 2 NADP+ + 7-aminomethyl-7-deazaguanine  (cytosol)
   Genes: Y75_p2731

179. Dihydroneopterin triphosphate 2'-epimerase, EC 5.1.99.
   2-Amino-4-hydroxy-6-(erythro-1,2,3-trihydroxypropyl)dihydropteridine triphosphate <-> dihydromonapterin-triphosphate  (cytosol)
   Genes: Y75_p2269

180. Dihydroneopterin triphosphate pyrophosphatase, EC 3.6.1.67
   H2O + 2-Amino-4-hydroxy-6-(erythro-1,2,3-trihydroxypropyl)dihydropteridine triphosphate -> H+ + Diphosphate + Dihydroneopterin monophosphate  (cytosol)
   Genes: Y75_p0098 or Y75_p1841

181. Dihydroneopterin monophosphate dephosphorylase, EC 3.6.1, 3.6.1.-
   Dihydroneopterin monophosphate + H2O -> Dihydroneopterin + Phosphate  (cytosol)

182. Dihydroneopterin aldolase reversible, EC 4.1.2.25
   Dihydroneopterin <-> Glycolaldehyde + 6-hydroxymethyl dihydropterin  (cytosol)
   Genes: Y75_p2984

183. 6-hydroxymethyl-dihydropterin pyrophosphokinase, EC 2.7.6.3
   6-hydroxymethyl dihydropterin + ATP -> H+ + 6-hydroxymethyl-dihydropterin pyrophosphate + AMP  (cytosol)
   Genes: Y75_p0139

184. Dihydroneopterin epimerase
   Dihydroneopterin <-> Dihydromonapterin  (cytosol)
   Genes: Y75_p2984

185. Dihydromonapterin reductase
   H+ + NADPH + Dihydromonapterin -> NADP+ + Tetrahydromonapterin  (cytosol)
   Genes: Y75_p1582

186. GTP cyclohydrolase II (25drapp), EC 3.5.4.25
   3 H2O + GTP -> Diphosphate + Formate + 2,5-Diamino-6-(ribosylamino)-4-(3H)-pyrimidinone 5'-phosphate + 2 H+  (cytosol)
   Genes: Y75_p1252

187. Diaminohydroxyphosphoribosylaminopryrimidine deaminase (25drapp), EC 3.5.4.26
   H2O + 2,5-Diamino-6-(ribosylamino)-4-(3H)-pyrimidinone 5'-phosphate + H+ -> Ammonium + 5-Amino-6-(5'-phosphoribosylamino)uracil  (cytosol)
   Genes: Y75_p0402

188. 5-amino-6-(5-phosphoribosylamino)uracil reductase, EC 1.1.1.193
   H+ + NADPH + 5-Amino-6-(5'-phosphoribosylamino)uracil -> 5-Amino-6-(5'-phosphoribitylamino)uracil + NADP+  (cytosol)
   Genes: Y75_p0402

189. Pyrimidine phosphatase, EC 3.1.3.-, 3.1.3.104
   5-Amino-6-(5'-phosphoribitylamino)uracil + H2O -> 4-(1-D-Ribitylamino)-5-aminouracil + Phosphate  (cytosol)

190. GTP diphosphokinase, EC 2.7.6.5
   ATP + GTP -> Guanosine 3'-diphosphate 5'-triphosphate + H+ + AMP  (cytosol)
   Genes: Y75_p2721

191. Guanosine 3'-diphosphate 5'-triphosphate 3'-diphosphatase, EC 3.1.7.2
   H2O + Guanosine 3'-diphosphate 5'-triphosphate -> GTP + Diphosphate  (cytosol)
   Genes: Y75_p3524

192. Guanosine-5'-triphosphate,3'-diphosphate diphosphatase, EC 3.6.1.11, 3.6.1.40
   Guanosine 3'-diphosphate 5'-triphosphate + H2O -> H+ + Guanosine 3',5'-bis(diphosphate) + Phosphate  (cytosol)
   Genes: Y75_p3396

193. Hydroxyethylthiazole kinase, EC 2.7.1.50
   ATP + 4-Methyl-5-(2-hydroxyethyl)-thiazole -> H+ + ADP + 4-Methyl-5-(2-phosphoethyl)-thiazole  (cytosol)
   Genes: Y75_p2066

194. Hydroxymethylpyrimidine kinase (ATP), EC 2.7.1.49
   ATP + 4-Amino-5-hydroxymethyl-2-methylpyrimidine -> H+ + ADP + 4-Amino-2-methyl-5-phosphomethylpyrimidine  (cytosol)
   Genes: Y75_p2065 or Y75_p2379

195. Isochorismate synthase, EC 5.4.4.2
   chorismate <-> Isochorismate  (cytosol)
   Genes: Y75_p2229

196. Isochorismatase, EC 3.3.2.1
   H2O + Isochorismate -> Pyruvate + 2,3-Dihydro-2,3-dihydroxybenzoate  (cytosol)
   Genes: Y75_p0584

197. ICHORSi
   chorismate -> Isochorismate  (cytosol)
   Genes: Y75_p0582

198. Lipoate-ATP adenylate transferase, EC 2.7.7.63, 6.3.1.20
   Lipoate + ATP -> lipoyl-AMP + Diphosphate  (cytosol)
   Genes: Y75_p4270

199. Lipoyl-adenylate protein ligase
   lipoyl-AMP -> lipoate (protein bound) + AMP  (cytosol)
   Genes: Y75_p4270

200. Lipoyl(octanoyl) transferase
   Octanoyl-ACP (n-C8:0ACP) + H+ -> octanoate (protein bound) + acyl carrier protein  (cytosol)
   Genes: Y75_p0620

201. Malonyl-CoA methyltransferase
   S-Adenosyl-L-methionine + Malonyl-CoA -> S-Adenosyl-L-homocysteine + malonyl-CoA methyl ester  (cytosol)
   Genes: Y75_p0750

202. 3-Oxo-glutaryl-[ACP] methyl ester synthase
   H+ + malonyl-CoA methyl ester + Malonyl-[acyl-carrier protein] -> 3-Oxo-glutaryl-[acyl-carrier protein] methyl ester + CoA + CO2  (cytosol)
   Genes: Y75_p1061

203. 3-Oxo-glutaryl-[ACP] methyl ester reductase
   H+ + NADPH + 3-Oxo-glutaryl-[acyl-carrier protein] methyl ester -> 3-Hydroxyglutaryl-[acyl-carrier protein] methyl ester + NADP+  (cytosol)
   Genes: Y75_p1063

204. 3-Oxo-glutaryl-[ACP] methyl ester dehydratase, EC 4.2.1.59
   3-Hydroxyglutaryl-[acyl-carrier protein] methyl ester -> Enoylglutaryl-[acyl-carrier protein] methyl ester + H2O  (cytosol)
   Genes: Y75_p0176

205. Enoylglutaryl-[ACP] methyl ester reductase, EC 1.3.1.10
   H+ + Enoylglutaryl-[acyl-carrier protein] methyl ester + NADPH -> Glutaryl-[acyl-carrier protein] methyl ester + NADP+  (cytosol)
   Genes: Y75_p1263

206. 3-Oxo-pimeloyl-[ACP] methyl ester synthase
   Glutaryl-[acyl-carrier protein] methyl ester + H+ + Malonyl-[acyl-carrier protein] -> 3-Oxo-pimeloyl-[acyl-carrier protein] methyl ester + CO2 + acyl carrier protein  (cytosol)
   Genes: Y75_p2289

207. 3-Oxo-pimeloyl-[ACP] methyl ester reductase
   H+ + NADPH + 3-Oxo-pimeloyl-[acyl-carrier protein] methyl ester -> NADP+ + 3-Hydroxypimeloyl-[acyl-carrier protein] methyl ester  (cytosol)
   Genes: Y75_p1063

208. 3-Oxo-pimeloyl-[ACP] methyl ester dehydratase, EC 4.2.1.59
   3-Hydroxypimeloyl-[acyl-carrier protein] methyl ester -> Enoylpimeloyl-[acyl-carrier protein] methyl ester + H2O  (cytosol)
   Genes: Y75_p0176

209. Enoylpimeloyl-[ACP] methyl ester reductase, EC 1.3.1.10
   NADPH + Enoylpimeloyl-[acyl-carrier protein] methyl ester + H+ -> Pimeloyl-[acyl-carrier protein] methyl ester + NADP+  (cytosol)
   Genes: Y75_p1263

210. Pimeloyl-[ACP] methyl ester esterase, EC 3.1.1.85
   Pimeloyl-[acyl-carrier protein] methyl ester + H2O -> Methanol + Pimeloyl-[acyl-carrier protein]  (cytosol)
   Genes: Y75_p3764

211. 3-methyl-2-oxobutanoate hydroxymethyltransferase, EC 2.1.2.11
   H2O + 3-Methyl-2-oxobutanoate + 5,10-Methylenetetrahydrofolate -> 5,6,7,8-Tetrahydrofolate + 2-Dehydropantoate  (cytosol)
   Genes: Y75_p0131

212. 2-dehydropantoate 2-reductase, EC 1.1.1.169
   H+ + NADPH + 2-Dehydropantoate -> (R)-Pantoate + NADP+  (cytosol)
   Genes: Y75_p0413 or Y75_p3401

213. NAD diphosphatase, EC 3.6.1.22, 3.6.1.9
   NAD+ + H2O -> 2 H+ + AMP + NMN  (cytosol)
   Genes: Y75_p3200 or Y75_p2372

214. Nicotinamide-nucleotide adenylyltransferase, EC 2.7.7.1, 2.7.7.18
   H+ + ATP + NMN -> NAD+ + Diphosphate  (cytosol)
   Genes: Y75_p4274 or Y75_p0629

215. Nicotinamide-nucleotide amidase, EC 3.5.1.42
   H2O + NMN -> Ammonium + Nicotinate D-ribonucleotide  (cytosol)

216. NMN nucleosidase, EC 3.2.2.14
   H2O + NMN -> H+ + alpha-D-Ribose 5-phosphate + Nicotinamide  (cytosol)

217. Nicotinamidase, EC 3.5.1.19
   H2O + Nicotinamide -> Nicotinate + Ammonium  (cytosol)
   Genes: Y75_p1743

218. NAD kinase, EC 2.7.1.23
   NAD+ + ATP -> H+ + ADP + NADP+  (cytosol)
   Genes: Y75_p2562

219. NAD nucleosidase, EC 3.2.2.5, 3.2.2.6, 3.5.1.-
   NAD+ + H2O -> H+ + Nicotinamide + ADPribose  (cytosol)

220. NADP phosphatase, EC 3.1.3.-, 3.1.3.1, 3.1.3.2
   NADP+ + H2O -> NAD+ + Phosphate  (cytosol)

221. NAD synthase (nh3), EC 6.3.1.5, 6.3.5.1
   ATP + Deamino-NAD+ + Ammonium -> NAD+ + H+ + Diphosphate + AMP  (cytosol)
   Genes: Y75_p1715

222. Octanoate non-lipoylated apo domain ligase
   H+ + octanoate (n-C8:0) + ATP -> AMP + octanoate (protein bound) + Diphosphate  (cytosol)
   Genes: Y75_p4270

223. Thiamine kinase, EC 2.7.1.89
   ATP + Thiamin -> Thiamin monophosphate + H+ + ADP  (cytosol)
   Genes: Y75_p1076

224. Tyrosine lyase, EC 4.1.99.19
   S-Adenosyl-L-methionine + NADPH + L-Tyrosine -> L-Methionine + H+ + 5'-Deoxyadenosine + NADP+ + dehydroglycine + p-Cresol  (cytosol)
   Genes: Y75_p3206

225. Biotin sulfoxide reductase
   H+ + NADH + d-biotin d-sulfoxide -> Biotin + H2O + NAD+  (cytosol)
   Genes: Y75_p3626

226. Nmn hydrolysis, EC 3.1.3.-, 3.1.3.5
   H2O + NMN -> N-Ribosylnicotinamide + Phosphate  (extracellular)
   Genes: Y75_p2703

227. Ribosylnicotinamide kinase, EC 2.7.1.22
   N-Ribosylnicotinamide + ATP -> H+ + ADP + NMN  (cytosol)
   Genes: Y75_p4274

228. Biotin sulfoxide reductase, EC 1.-.-.-
   H+ + d-biotin d-sulfoxide + NADPH -> Biotin + H2O + NADP+  (cytosol)
   Genes: Y75_p3626